Exchange and demand reactions in Lactobacillus algidus DSM 15638
Subsystem of EMBL GEMs Lactobacillus algidus DSM 15638, a genome-scale metabolic model of Lactobacillus algidus DSM 15638. It holds 124 reactions.

Boundary reactions, extracellular space, both ways: (S)-Propane-1,2-diol; D-Glucose; H2O; H+; 2 Hydroxymethyl phenol; L-Leucine; Chloride; L-alanine-D-glutamate-meso-2,6-diaminoheptanedioate-D-alanine; L Arabinitol; Acetaldehyde; Choline; Phosphate; Riboflavin; Ammonium; 2-Oxoglutarate; L-Malate; D-Alanyl-D-alanine; D-Alanine; L-Glutamine; Glycine; L-Serine; L-Threonine; L-Arginine; Cys-Gly; N-Acetyl-D-glucosamine(anhydrous)N-Acetylmuramic acid; Fe3+; Arbutin; L-Lysine; Ornithine; L-Aspartate; L-Phenylalanine; Potassium; L-Proline; Cellobiose; Methanol; Alpha Methyl D glucoside; Beta Methylglucoside; Butyrate (n-C4:0); Benzoate; Calcium; Chorismate; Magnesium; Mn2+; Co2+; Zinc; CO2; Coenzyme A; L-Carnitine; Cytosine; Cu2+; O2; L-Cystathionine; L-Glutamate; Cytidine; Dihydroxyacetone; Dimethyl sulfide; Dimethyl sulfoxide; Deoxyribose; D-Serine; Ethanolamine; Fe2+; Folate; D-Fructose; Fumarate; Sn-Glycero-3-phosphoethanolamine; Glycerophosphoglycerol; D-Galactose; Reduced glutathione; D-Gluconate; D Gluconate; D-Glyceraldehyde; Glycine betaine; Glycerol; Oxidized glutathione; Hydrogen peroxide; Guanine; Hydrogen sulfide; L-Histidine; Hydroquinone; Hypoxanthine; L-Isoleucine; Lactose; Two linked disacharide pentapeptide murein units (uncrosslinked, middle of chain); Two disacharide linked murein units, pentapeptide crosslinked tetrapeptide (A2pm->D-ala) (middle of chain); Two disacharide linked murein units, pentapeptide corsslinked tripeptide (A2pm->A2pm) (middle of chain); Three linked disacharide pentapeptide murein units (uncrosslinked, middle of chain); Three disacharide linked murein units (pentapeptide crosslinked tetrapeptide (A2pm->D-ala) tetrapeptide corsslinked tetrapeptide (A2pm->D-ala)) (middle of chain); Two disacharide linked murein units, tetrapeptide corsslinked tetrapeptide (A2pm->D-ala) (middle of chain); Three disacharide linked murein units (tetrapeptide crosslinked tetrapeptide (A2pm->D-ala) & tetrapeptide corsslinked tetrapeptide (A2pm->D-ala)) (middle of chain); Two linked disacharide pentapeptide and tetrapeptide murein units (uncrosslinked, middle of chain); Two linked disacharide tetrapeptide murein units (uncrosslinked, middle of chain); Two linked disacharide tetrapeptide and tripeptide murein units (uncrosslinked, middle of chain); Two linked disacharide pentapeptide and tripeptide murein units (uncrosslinked, middle of chain); Melibiose; L-Methionine; L Methionine S oxide; L methionine R oxide; Undecaprenyl-diphospho-N-acetylmuramoyl-(N-acetylglucosamine)-L-ala-D-glu-meso-2,6-diaminopimeloyl-D-ala-D-ala; Undecaprenyl diphosphate; Nicotinate; NMN; Nitrite; Uridine; Undecaprenyl diphosphate galactose-rhamnose-mannose-abequose-acetyl; Phthiocerol dimycocerosate A (Mtb); (R)-Pantothenate; Putrescine; Pyruvate; Sulfate; Urate; L-Tryptophan; L-Tyrosine; L-Valine; Urea; D-Ribose; Salicin; Sulfur; Thiamin; Thymidine; Trehalose; Undecaprenyl phosphate; Uracil; Xanthine.
Boundary reactions, cytosol, leaves the system: 5'-deoxyribose.